A KEGG organism pathway
Organism: Rhodospirillum rubrum ATCC 11170 (Prokaryotes > Bacteria > Alphaproteobacteria > Rhodospirillum)
Projected from a reference pathway through KEGG orthologs, so not all of it need apply to this organism.

Reaction sequence 1:
(1) CO2 + D-Ribulose 1,5-bisphosphate => 3-Phospho-D-glycerate. D-Ribulose 1,5-bisphosphate + CO2 + H2O <=> 2 3-Phospho-D-glycerate (R00024, EC 4.1.1.39). Catalysed by ribulose-bisphosphate carboxylase large chain: Rru_A2400.
(2) 3-Phospho-D-glycerate <=> 3-Phospho-D-glyceroyl phosphate. ATP + 3-Phospho-D-glycerate <=> ADP + 3-Phospho-D-glyceroyl phosphate (R01512, EC 2.7.2.3). Catalysed by phosphoglycerate kinase: Rru_A0221.
(3) 3-Phospho-D-glyceroyl phosphate <=> D-Glyceraldehyde 3-phosphate. D-Glyceraldehyde 3-phosphate + Orthophosphate + NAD+ <=> 3-Phospho-D-glyceroyl phosphate + NADH + H+ (R01061, EC 1.2.1.12). Catalysed by glyceraldehyde 3-phosphate dehydrogenase (phosphorylating): Rru_A0222.
(4) D-Glyceraldehyde 3-phosphate <=> Glycerone phosphate (R01015, EC 5.3.1.1). Catalysed by triosephosphate isomerase (TIM): Rru_A1889.
(5) D-Glyceraldehyde 3-phosphate + Glycerone phosphate <=> D-Fructose 1,6-bisphosphate. D-Fructose 1,6-bisphosphate <=> Glycerone phosphate + D-Glyceraldehyde 3-phosphate (R01068, EC 4.1.2.13). Catalysed by fructose-bisphosphate aldolase, class II: Rru_A0596; fructose-bisphosphate aldolase, class I: Rru_A1345, Rru_A2509.
(6) D-Fructose 1,6-bisphosphate => D-Fructose 6-phosphate. D-Fructose 1,6-bisphosphate + H2O <=> D-Fructose 6-phosphate + Orthophosphate (R00762, EC 3.1.3.11). Catalysed by fructose-1,6-bisphosphatase I / sedoheptulose-1,7-bisphosphatase: Rru_A2403; fructose-1,6-bisphosphatase II / sedoheptulose-1,7-bisphosphatase: Rru_A2409.
(7) D-Fructose 6-phosphate + D-Glyceraldehyde 3-phosphate <=> D-Erythrose 4-phosphate + D-Xylulose 5-phosphate (R01067, EC 2.2.1.1). Catalysed by transketolase: Rru_A0595, Rru_A2405.
(8) D-Erythrose 4-phosphate + Glycerone phosphate => Sedoheptulose 1,7-bisphosphate. Sedoheptulose 1,7-bisphosphate <=> Glycerone phosphate + D-Erythrose 4-phosphate (R01829, EC 4.1.2.13). Catalysed by fructose-bisphosphate aldolase, class II: Rru_A0596; fructose-bisphosphate aldolase, class I: Rru_A1345, Rru_A2509.
(9) From the product of step 7: D-Erythrose 4-phosphate + D-Fructose 6-phosphate <=> Sedoheptulose 7-phosphate + D-Glyceraldehyde 3-phosphate. Sedoheptulose 7-phosphate + D-Glyceraldehyde 3-phosphate <=> D-Erythrose 4-phosphate + D-Fructose 6-phosphate (R08575, EC 2.2.1.2). Catalysed by transaldolase: Rru_A1357.
(10) From the product of step 8: Sedoheptulose 1,7-bisphosphate => Sedoheptulose 7-phosphate. Sedoheptulose 1,7-bisphosphate + H2O <=> Sedoheptulose 7-phosphate + Orthophosphate (R01845, EC 3.1.3.11, 3.1.3.37). Catalysed by fructose-1,6-bisphosphatase I / sedoheptulose-1,7-bisphosphatase: Rru_A2403; fructose-1,6-bisphosphatase II / sedoheptulose-1,7-bisphosphatase: Rru_A2409.
(11) Sedoheptulose 7-phosphate + D-Glyceraldehyde 3-phosphate <=> D-Ribose 5-phosphate + D-Xylulose 5-phosphate (R01641, EC 2.2.1.1). Catalysed by transketolase: Rru_A0595, Rru_A2405.
(12) D-Ribose 5-phosphate <=> D-Ribulose 5-phosphate (R01056, EC 5.3.1.6). Catalysed by ribose 5-phosphate isomerase B: Rru_A1334, Rru_A1359, Rru_A1828.
(13) From the product of step 11: D-Xylulose 5-phosphate <=> D-Ribulose 5-phosphate. D-Ribulose 5-phosphate <=> D-Xylulose 5-phosphate (R01529, EC 5.1.3.1). Catalysed by ribulose-phosphate 3-epimerase: Rru_A2402.
(14) D-Ribulose 5-phosphate => D-Ribulose 1,5-bisphosphate. ATP + D-Ribulose 5-phosphate <=> ADP + D-Ribulose 1,5-bisphosphate (R01523, EC 2.7.1.19). Catalysed by phosphoribulokinase: Rru_A2404.

Reaction sequence 2:
(1) alpha-D-Glucose => alpha-D-Glucose 6-phosphate. ATP + alpha-D-Glucose <=> ADP + alpha-D-Glucose 6-phosphate (R01786, EC 2.7.1.2). Catalysed by glucokinase: Rru_A2486.
(2) alpha-D-Glucose 6-phosphate <=> D-Fructose 6-phosphate (R13199, EC 5.3.1.9). Catalysed by glucose-6-phosphate isomerase: Rru_A2947.
(3) D-Fructose 6-phosphate => D-Fructose 1,6-bisphosphate. ATP + D-Fructose 6-phosphate <=> ADP + D-Fructose 1,6-bisphosphate (R00756, EC 2.7.1.11). Catalysed by ATP-dependent phosphofructokinase / diphosphate-dependent phosphofructokinase: Rru_A1047, Rru_A3407.
(4) D-Fructose 1,6-bisphosphate <=> Glycerone phosphate + D-Glyceraldehyde 3-phosphate. Reaction R01068 (Rru_A0596, Rru_A1345, Rru_A2509), as in step 5 of reaction sequence 1.
(5) Glycerone phosphate <=> D-Glyceraldehyde 3-phosphate. Reaction R01015 (Rru_A1889), as in step 4 of reaction sequence 1.
(6) D-Glyceraldehyde 3-phosphate <=> 3-Phospho-D-glyceroyl phosphate. Reaction R01061 (Rru_A0222), as in step 3 of reaction sequence 1.
(7) 3-Phospho-D-glyceroyl phosphate <=> 3-Phospho-D-glycerate. Reaction R01512 (Rru_A0221), as in step 2 of reaction sequence 1.
(8) 3-Phospho-D-glycerate <=> 2-Phospho-D-glycerate. 2-Phospho-D-glycerate <=> 3-Phospho-D-glycerate (R01518, EC 5.4.2.12). Catalysed by 2,3-bisphosphoglycerate-independent phosphoglycerate mutase: Rru_A1234.
(9) 2-Phospho-D-glycerate <=> Phosphoenolpyruvate. 2-Phospho-D-glycerate <=> Phosphoenolpyruvate + H2O (R00658, EC 4.2.1.11). Catalysed by enolase 1/2/3: Rru_A1885.
(10) Phosphoenolpyruvate => Pyruvate. ATP + Pyruvate <=> ADP + Phosphoenolpyruvate (R00200, EC 2.7.1.40). Catalysed by pyruvate kinase: Rru_A2465.

Reaction sequence 3:
(1) Acetyl-CoA + Oxaloacetate <=> Citrate. Citrate + CoA <=> Acetyl-CoA + H2O + Oxaloacetate (R00351, EC 2.3.3.1, 2.3.3.5). Catalysed by citrate synthase: Rru_A1600; 2-methylcitrate synthase: Rru_A2319.
(2) Citrate => Isocitrate. Citrate <=> cis-Aconitate + H2O (R01325, EC 4.2.1.3). Catalysed by aconitate hydratase A / 2-methylisocitrate dehydratase: Rru_A3511. Then: Isocitrate <=> cis-Aconitate + H2O (R01900, EC 4.2.1.3). Catalysed by aconitate hydratase A / 2-methylisocitrate dehydratase: Rru_A3511. Alternatively: Citrate <=> Isocitrate (R01324, EC 4.2.1.3). Catalysed by aconitate hydratase A / 2-methylisocitrate dehydratase: Rru_A3511.
(3) Isocitrate => 2-Oxoglutarate. Isocitrate + NADP+ <=> Oxalosuccinate + NADPH + H+ (R01899, EC 1.1.1.42). Catalysed by isocitrate dehydrogenase: Rru_A0356. Then: Oxalosuccinate <=> 2-Oxoglutarate + CO2 (R00268, EC 1.1.1.42). Catalysed by isocitrate dehydrogenase: Rru_A0356. Alternatively: Isocitrate + NADP+ <=> 2-Oxoglutarate + CO2 + NADPH + H+ (R00267, EC 1.1.1.42). Catalysed by isocitrate dehydrogenase: Rru_A0356.
(4) 2-Oxoglutarate + Enzyme N6-(lipoyl)lysine => [Dihydrolipoyllysine-residue succinyltransferase] S-succinyldihydrolipoyllysine. 2-Oxoglutarate + Thiamin diphosphate <=> 3-Carboxy-1-hydroxypropyl-ThPP + CO2 (R00621, EC 1.2.4.2). Catalysed by 2-oxoglutarate dehydrogenase E1 component: Rru_A1213. Then: 3-Carboxy-1-hydroxypropyl-ThPP + Enzyme N6-(lipoyl)lysine <=> [Dihydrolipoyllysine-residue succinyltransferase] S-succinyldihydrolipoyllysine + Thiamin diphosphate (R03316, EC 1.2.4.2). Catalysed by 2-oxoglutarate dehydrogenase E1 component: Rru_A1213. Alternatively: 2-Oxoglutarate + Enzyme N6-(lipoyl)lysine <=> [Dihydrolipoyllysine-residue succinyltransferase] S-succinyldihydrolipoyllysine + CO2 (R01700, EC 1.2.4.2). Catalysed by 2-oxoglutarate dehydrogenase E1 component: Rru_A1213.
(5) [Dihydrolipoyllysine-residue succinyltransferase] S-succinyldihydrolipoyllysine => Succinyl-CoA + Enzyme N6-(dihydrolipoyl)lysine. Succinyl-CoA + Enzyme N6-(dihydrolipoyl)lysine <=> CoA + [Dihydrolipoyllysine-residue succinyltransferase] S-succinyldihydrolipoyllysine (R02570, EC 2.3.1.61). Catalysed by 2-oxoglutarate dehydrogenase E2 component (dihydrolipoamide succinyltransferase): Rru_A1214.
(6) Enzyme N6-(dihydrolipoyl)lysine => Enzyme N6-(lipoyl)lysine. Enzyme N6-(dihydrolipoyl)lysine + NAD+ <=> Enzyme N6-(lipoyl)lysine + NADH + H+ (R07618, EC 1.8.1.4). Catalysed by dihydrolipoyl dehydrogenase: Rru_A1215, Rru_A1878.
- Alternative to steps 4-5: 2-Oxoglutarate <=> Succinyl-CoA. 2 Reduced ferredoxin + Succinyl-CoA + CO2 + 2 H+ <=> 2 Oxidized ferredoxin + 2-Oxoglutarate + CoA (R01197, EC 1.2.7.11, 1.2.7.3). Catalysed by 2-oxoglutarate/2-oxoacid ferredoxin oxidoreductase subunit alpha: Rru_A2721; 2-oxoglutarate/2-oxoacid ferredoxin oxidoreductase subunit beta: Rru_A2722.
(7) Succinyl-CoA <=> Succinate. ATP + Succinate + CoA <=> ADP + Orthophosphate + Succinyl-CoA (R00405, EC 6.2.1.5). Catalysed by succinyl-CoA synthetase alpha subunit: Rru_A1212; succinyl-CoA synthetase beta subunit: Rru_A1211. Alternatively: Succinyl-CoA + Acetate <=> Acetyl-CoA + Succinate (R10343, EC 2.8.3.18). Catalysed by succinyl-CoA:acetate CoA-transferase: Rru_A1927.
(8) Succinate <=> Fumarate. Quinone + Succinate <=> Hydroquinone + Fumarate (R02164, EC 1.3.5.1). Catalysed by succinate dehydrogenase flavoprotein subunit: Rru_A1204; succinate dehydrogenase iron-sulfur subunit: Rru_A1205; succinate dehydrogenase cytochrome b subunit: Rru_A1202; succinate dehydrogenase membrane anchor subunit: Rru_A1203.
(9) Fumarate <=> (S)-Malate. (S)-Malate <=> Fumarate + H2O (R01082, EC 4.2.1.2). Catalysed by fumarate hydratase, class I: Rru_A2206; fumarate hydratase, class II: Rru_A2129.
(10) (S)-Malate <=> Oxaloacetate. (S)-Malate + NAD+ <=> Oxaloacetate + NADH + H+ (R00342, EC 1.1.1.37). Catalysed by malate dehydrogenase: Rru_A1210.

Reaction sequence 4 (genes listed for only part of it):
(1) Oxaloacetate + Propanoyl-CoA <=> 2-Methylcitrate. 2-Methylcitrate + CoA <=> Propanoyl-CoA + Oxaloacetate + H2O (R00931, EC 2.3.3.5). Catalysed by 2-methylcitrate synthase: Rru_A2319.
(2) 2-Methylcitrate => 2-Methyl-trans-aconitate. Reaction R11263. No gene is listed for this step.
(3) 2-Methyl-trans-aconitate => (Z)-But-2-ene-1,2,3-tricarboxylate. Reaction R11264. No gene is listed for this step.
- Alternative to steps 2-3: 2-Methylcitrate => (Z)-But-2-ene-1,2,3-tricarboxylate. 2-Methylcitrate <=> (Z)-But-2-ene-1,2,3-tricarboxylate + H2O (R04424, EC 4.2.1.79). Catalysed by 2-methylcitrate dehydratase: Rru_A2318.
(4) (Z)-But-2-ene-1,2,3-tricarboxylate <=> (2S,3R)-3-Hydroxybutane-1,2,3-tricarboxylate. (2S,3R)-3-Hydroxybutane-1,2,3-tricarboxylate <=> (Z)-But-2-ene-1,2,3-tricarboxylate + H2O (R04425, EC 4.2.1.99). Catalysed by aconitate hydratase A / 2-methylisocitrate dehydratase: Rru_A3511.
(5) (2S,3R)-3-Hydroxybutane-1,2,3-tricarboxylate <=> Succinate. (2S,3R)-3-Hydroxybutane-1,2,3-tricarboxylate <=> Pyruvate + Succinate (R00409, EC 4.1.3.30). Catalysed by methylisocitrate lyase: Rru_A2320.
(6) Succinate <=> Fumarate. Reaction R02164 (Rru_A1204, Rru_A1205, Rru_A1202, Rru_A1203), as in step 8 of reaction sequence 3.
(7) Fumarate <=> (S)-Malate. Reaction R01082 (Rru_A2206, Rru_A2129), as in step 9 of reaction sequence 3.
(8) (S)-Malate <=> Oxaloacetate. Reaction R00342 (Rru_A1210), as in step 10 of reaction sequence 3.

Reaction sequence 5:
(1) Glycine + Lipoylprotein <=> [Protein]-S8-aminomethyldihydrolipoyllysine + CO2 (R03425, EC 1.4.4.2). Catalysed by glycine cleavage system P protein (glycine dehydrogenase) subunit 1: Rru_A3049; glycine cleavage system P protein (glycine dehydrogenase) subunit 2: Rru_A3048.
(2) [Protein]-S8-aminomethyldihydrolipoyllysine + Tetrahydrofolate <=> Dihydrolipoylprotein + 5,10-Methylenetetrahydrofolate + Ammonia (R04125, EC 2.1.2.10). Catalysed by glycine cleavage system T protein (aminomethyltransferase): Rru_A3051.
(3) Dihydrolipoylprotein => Lipoylprotein. Dihydrolipoylprotein + NAD+ <=> Lipoylprotein + NADH + H+ (R03815, EC 1.8.1.4). Catalysed by dihydrolipoyl dehydrogenase: Rru_A1215, Rru_A1878.
(4) From the substrate of step 2: Glycine + Tetrahydrofolate => Ammonia + 5,10-Methylenetetrahydrofolate. Glycine + Tetrahydrofolate + NAD+ <=> 5,10-Methylenetetrahydrofolate + Ammonia + CO2 + NADH + H+ (R01221, EC 1.4.1.27). Catalysed by glycine cleavage system P protein (glycine dehydrogenase) subunit 1: Rru_A3049; glycine cleavage system P protein (glycine dehydrogenase) subunit 2: Rru_A3048; dihydrolipoyl dehydrogenase: Rru_A1215, Rru_A1878; glycine cleavage system T protein (aminomethyltransferase): Rru_A3051; glycine cleavage system H protein: Rru_A3050.

Reaction sequence 6:
(1) 3-Phospho-D-glycerate => 3-Phosphonooxypyruvate. 3-Phospho-D-glycerate + NAD+ <=> 3-Phosphonooxypyruvate + NADH + H+ (R01513, EC 1.1.1.95). Catalysed by D-3-phosphoglycerate dehydrogenase / 2-oxoglutarate reductase: Rru_A2456.
(2) 3-Phosphonooxypyruvate => O-Phospho-L-serine. O-Phospho-L-serine + 2-Oxoglutarate <=> 3-Phosphonooxypyruvate + L-Glutamate (R04173, EC 2.6.1.52). Catalysed by phosphoserine aminotransferase: Rru_A1104.
(3) O-Phospho-L-serine => L-Serine. O-Phospho-L-serine + H2O <=> L-Serine + Orthophosphate (R00582, EC 3.1.3.3). Catalysed by phosphoserine phosphatase: Rru_A0465.

Reaction sequence 7:
(1) Propanoyl-CoA => (S)-Methylmalonyl-CoA. ATP + Propanoyl-CoA + HCO3- <=> ADP + Orthophosphate + (S)-Methylmalonyl-CoA (R01859, EC 6.4.1.3). Catalysed by propionyl-CoA carboxylase alpha subunit: Rru_A0052; propionyl-CoA carboxylase beta subunit: Rru_A0053.
(2) (S)-Methylmalonyl-CoA => (R)-Methylmalonyl-CoA. (R)-Methylmalonyl-CoA <=> (S)-Methylmalonyl-CoA (R02765, EC 5.1.99.1). Catalysed by methylmalonyl-CoA/ethylmalonyl-CoA epimerase: Rru_A1572.
(3) (R)-Methylmalonyl-CoA <=> Succinyl-CoA (R00833, EC 5.4.99.2). Catalysed by methylmalonyl-CoA mutase: Rru_A2479, Rru_A2480.

Reaction sequence 8:
(1) Pyruvate + Thiamin diphosphate => 2-(alpha-Hydroxyethyl)thiamine diphosphate. Pyruvate + Thiamin diphosphate <=> 2-(alpha-Hydroxyethyl)thiamine diphosphate + CO2 (R00014, EC 1.2.4.1). Catalysed by pyruvate dehydrogenase E1 component subunit alpha: Rru_A1881; pyruvate dehydrogenase E1 component subunit beta: Rru_A1880.
(2) 2-(alpha-Hydroxyethyl)thiamine diphosphate + Enzyme N6-(lipoyl)lysine <=> [Dihydrolipoyllysine-residue acetyltransferase] S-acetyldihydrolipoyllysine + Thiamin diphosphate (R03270, EC 1.2.4.1). Catalysed by pyruvate dehydrogenase E1 component subunit alpha: Rru_A1881; pyruvate dehydrogenase E1 component subunit beta: Rru_A1880.
(3) [Dihydrolipoyllysine-residue acetyltransferase] S-acetyldihydrolipoyllysine => Acetyl-CoA + Enzyme N6-(dihydrolipoyl)lysine. Acetyl-CoA + Enzyme N6-(dihydrolipoyl)lysine <=> CoA + [Dihydrolipoyllysine-residue acetyltransferase] S-acetyldihydrolipoyllysine (R02569, EC 2.3.1.12). Catalysed by pyruvate dehydrogenase E2 component (dihydrolipoyllysine-residue acetyltransferase): Rru_A1879.
- Alternative to steps 1-3: Pyruvate => Acetyl-CoA. Pyruvate + CoA + NAD+ <=> Acetyl-CoA + CO2 + NADH + H+ (R00209, EC 1.2.1.104). Catalysed by pyruvate dehydrogenase E1 component subunit alpha: Rru_A1881; pyruvate dehydrogenase E1 component subunit beta: Rru_A1880; dihydrolipoyl dehydrogenase: Rru_A1215, Rru_A1878; pyruvate dehydrogenase E2 component (dihydrolipoyllysine-residue acetyltransferase): Rru_A1879. Alternatively: 2 Reduced ferredoxin + Acetyl-CoA + CO2 + 2 H+ <=> 2 Oxidized ferredoxin + Pyruvate + CoA (R01196, EC 1.2.7.1, 1.2.7.11). Catalysed by 2-oxoglutarate/2-oxoacid ferredoxin oxidoreductase subunit alpha: Rru_A2721; 2-oxoglutarate/2-oxoacid ferredoxin oxidoreductase subunit beta: Rru_A2722; pyruvate-ferredoxin/flavodoxin oxidoreductase: Rru_A2398. Alternatively: Pyruvate + CoA + Oxidized flavodoxin <=> Acetyl-CoA + CO2 + Reduced flavodoxin (R10866, EC 1.2.8.1). Catalysed by pyruvate-ferredoxin/flavodoxin oxidoreductase: Rru_A2398.
(4) Enzyme N6-(dihydrolipoyl)lysine => Enzyme N6-(lipoyl)lysine. Reaction R07618 (Rru_A1215, Rru_A1878), as in step 6 of reaction sequence 3.

Reaction sequence 9:
(1) L-Serine => O-Acetyl-L-serine. L-Serine + Acetyl-CoA <=> O-Acetyl-L-serine + CoA (R00586, EC 2.3.1.30). Catalysed by serine O-acetyltransferase: Rru_A0792, Rru_A2029.
(2) O-Acetyl-L-serine + Hydrogen sulfide => L-Cysteine. O-Acetyl-L-serine + Hydrogen sulfide <=> L-Cysteine + Acetate (R00897, EC 2.5.1.47). Catalysed by cysteine synthase: Rru_A1616, Rru_A3794.

Reaction sequence 10:
(1) Acetyl-CoA <=> Acetyl phosphate. Acetyl-CoA + Orthophosphate <=> CoA + Acetyl phosphate (R00230, EC 2.3.1.8). Catalysed by phosphate acetyltransferase: Rru_A1468; phosphate acetyltransferase: Rru_A1378, Rru_A2997; putative phosphotransacetylase: Rru_A0909.
(2) Acetyl phosphate <=> Acetate. ATP + Acetate <=> ADP + Acetyl phosphate (R00315, EC 2.7.2.1). Catalysed by acetate kinase: Rru_A0920, Rru_A1379, Rru_A1467, Rru_A2998.

Reaction sequence 11:
(1) (S)-Malate <=> Pyruvate + CO2. (S)-Malate + NADP+ <=> Pyruvate + CO2 + NADPH + H+ (R00216, EC 1.1.1.40). Catalysed by malate dehydrogenase (oxaloacetate-decarboxylating)(NADP+): Rru_A3542.
(2) Pyruvate => Phosphoenolpyruvate. ATP + Pyruvate + Orthophosphate <=> AMP + Phosphoenolpyruvate + Diphosphate (R00206, EC 2.7.9.1). Catalysed by pyruvate, orthophosphate dikinase: Rru_A2956.

Reaction sequence 12 (genes listed for only part of it):
(1) Acetyl-CoA <=> Acetoacetyl-CoA. 2 Acetyl-CoA <=> CoA + Acetoacetyl-CoA (R00238, EC 2.3.1.9). Catalysed by acetyl-CoA C-acetyltransferase: Rru_A0274, Rru_A1380, Rru_A1469, Rru_A1946, Rru_A3387.
(2) Acetoacetyl-CoA <=> (R)-3-Hydroxybutanoyl-CoA. (R)-3-Hydroxybutanoyl-CoA + NADP+ <=> Acetoacetyl-CoA + NADPH + H+ (R01977, EC 1.1.1.36). Catalysed by acetoacetyl-CoA reductase: Rru_A0273.
(3) (R)-3-Hydroxybutanoyl-CoA <=> Crotonoyl-CoA. (R)-3-Hydroxybutanoyl-CoA <=> Crotonoyl-CoA + H2O (R03027, EC 4.2.1.55). Catalysed by 3-hydroxybutyryl-CoA dehydratase: Rru_A2964.
(4) Crotonoyl-CoA => (2S)-Ethylmalonyl-CoA. (2S)-Ethylmalonyl-CoA + NADP+ <=> Crotonoyl-CoA + CO2 + NADPH + H+ (R09291, EC 1.3.1.85). Catalysed by crotonyl-CoA carboxylase/reductase: Rru_A3063.
(5) (2S)-Ethylmalonyl-CoA <=> (2R)-Ethylmalonyl-CoA (R09979, EC 5.1.99.1). Catalysed by methylmalonyl-CoA/ethylmalonyl-CoA epimerase: Rru_A1572.
(6) (2R)-Ethylmalonyl-CoA <=> (2S)-Methylsuccinyl-CoA (R09292, EC 5.4.99.63). Catalysed by ethylmalonyl-CoA mutase: Rru_A3062.
(7) (2S)-Methylsuccinyl-CoA => 2-Methylfumaryl-CoA. (2S)-Methylsuccinyl-CoA + Electron-transferring flavoprotein <=> 2-Methylfumaryl-CoA + Reduced electron-transferring flavoprotein (R09293, EC 1.3.8.12). Catalysed by (2S)-methylsuccinyl-CoA dehydrogenase: Rru_A3064.
(8) 2-Methylfumaryl-CoA <=> L-erythro-3-Methylmalyl-CoA. L-erythro-3-Methylmalyl-CoA <=> 2-Methylfumaryl-CoA + H2O (R05076, EC 4.2.1.148). Catalysed by 2-methylfumaryl-CoA hydratase: Rru_A1201.
(9) L-erythro-3-Methylmalyl-CoA <=> Propanoyl-CoA + Glyoxylate. Propanoyl-CoA + Glyoxylate <=> L-erythro-3-Methylmalyl-CoA (R00934, EC 4.1.3.24). Catalysed by malyl-CoA/(S)-citramalyl-CoA lyase: Rru_A0217.
(10) Glyoxylate <=> L-Malyl-CoA. L-Malyl-CoA <=> Acetyl-CoA + Glyoxylate (R00473, EC 4.1.3.24). Catalysed by malyl-CoA/(S)-citramalyl-CoA lyase: Rru_A0217.
(11) L-Malyl-CoA => (S)-Malate. Reaction R10612. No gene is listed for this step.
(12) From the product of step 9: Propanoyl-CoA => (S)-Methylmalonyl-CoA. Reaction R01859 (Rru_A0052, Rru_A0053), as in step 1 of reaction sequence 7.
(13) (S)-Methylmalonyl-CoA => (R)-Methylmalonyl-CoA. Reaction R02765 (Rru_A1572), as in step 2 of reaction sequence 7.
(14) (R)-Methylmalonyl-CoA => Succinyl-CoA. Reaction R00833 (Rru_A2479, Rru_A2480), as in step 3 of reaction sequence 7.

Reaction sequence 13 (genes listed for only part of it):
(1) Acetyl-CoA => Malonyl-CoA. ATP + Acetyl-CoA + HCO3- <=> ADP + Orthophosphate + Malonyl-CoA (R00742, EC 6.4.1.2). Catalysed by acetyl-CoA carboxylase, biotin carboxylase subunit: Rru_A2435; acetyl-CoA carboxylase carboxyl transferase subunit alpha: Rru_A0218; acetyl-CoA carboxylase carboxyl transferase subunit beta: Rru_A3430; acetyl-CoA carboxylase biotin carboxyl carrier protein: Rru_A2434.
(2) Malonyl-CoA => 3-Oxopropanoate. Reaction R00740. No gene is listed for this step.
(3) 3-Oxopropanoate => 3-Hydroxypropanoate. Reaction R09289. No gene is listed for this step.
(4) 3-Hydroxypropanoate => 3-Hydroxypropionyl-CoA. Reaction R09286. No gene is listed for this step.
(5) 3-Hydroxypropionyl-CoA => Propenoyl-CoA. Reaction R03045. No gene is listed for this step.
(6) Propenoyl-CoA => Propanoyl-CoA. Reaction R00919. No gene is listed for this step.
(7) Propanoyl-CoA => (S)-Methylmalonyl-CoA. Reaction R01859 (Rru_A0052, Rru_A0053), as in step 1 of reaction sequence 7.
(8) (S)-Methylmalonyl-CoA => (R)-Methylmalonyl-CoA. Reaction R02765 (Rru_A1572), as in step 2 of reaction sequence 7.
(9) (R)-Methylmalonyl-CoA => Succinyl-CoA. Reaction R00833 (Rru_A2479, Rru_A2480), as in step 3 of reaction sequence 7.
(10) Succinyl-CoA <=> Succinate. Reaction R00406. No gene is listed for this step.
(11) Succinate <=> Fumarate. Reaction R02164 (Rru_A1204, Rru_A1205, Rru_A1202, Rru_A1203), as in step 8 of reaction sequence 3.
(12) Fumarate <=> (S)-Malate. Reaction R01082 (Rru_A2206, Rru_A2129), as in step 9 of reaction sequence 3.
(13) (S)-Malate <=> L-Malyl-CoA. Reaction R00406. No gene is listed for this step.
(14) L-Malyl-CoA <=> Acetyl-CoA + Glyoxylate. Reaction R00473 (Rru_A0217), as in step 10 of reaction sequence 12.
(15) From the product of step 6: Propanoyl-CoA <=> L-erythro-3-Methylmalyl-CoA. Reaction R00934 (Rru_A0217), as in step 9 of reaction sequence 12.
(16) L-erythro-3-Methylmalyl-CoA <=> 2-Methylfumaryl-CoA. Reaction R05076 (Rru_A1201), as in step 8 of reaction sequence 12.
(17) 2-Methylfumaryl-CoA => 3-Methylfumaryl-CoA. Reaction R09283. No gene is listed for this step.
(18) 3-Methylfumaryl-CoA => (3S)-Citramalyl-CoA. Reaction R09282. No gene is listed for this step.
(19) (3S)-Citramalyl-CoA <=> Acetyl-CoA + Pyruvate (R00237, EC 4.1.3.25). Catalysed by malyl-CoA/(S)-citramalyl-CoA lyase: Rru_A0217.

Reaction sequence 14 (genes listed for only part of it):
(1) Glycine => L-Serine. 5,10-Methylenetetrahydrofolate + Glycine + H2O <=> Tetrahydrofolate + L-Serine (R00945, EC 2.1.2.1). Catalysed by glycine hydroxymethyltransferase: Rru_A1142, Rru_A1827.
(2) L-Serine => Hydroxypyruvate. Reaction R00588. No gene is listed for this step.
(3) Hydroxypyruvate => D-Glycerate. Reaction R01388. No gene is listed for this step.
(4) D-Glycerate => 2-Phospho-D-glycerate. D-Glycerate + ATP <=> 2-Phospho-D-glycerate + ADP (R08572, EC 2.7.1.165). Catalysed by glycerate 2-kinase: Rru_A2464.
(5) 2-Phospho-D-glycerate <=> Phosphoenolpyruvate. Reaction R00658 (Rru_A1885), as in step 9 of reaction sequence 2.
(6) Phosphoenolpyruvate => Oxaloacetate. Reaction R00345. No gene is listed for this step.
(7) Oxaloacetate <=> (S)-Malate. Reaction R00342 (Rru_A1210), as in step 10 of reaction sequence 3.
(8) (S)-Malate => L-Malyl-CoA. Reaction R01256. No gene is listed for this step.
(9) L-Malyl-CoA <=> Glyoxylate. Reaction R00473 (Rru_A0217), as in step 10 of reaction sequence 12.
(10) Glyoxylate => Glycine. Reaction R00588. No gene is listed for this step.

Further reactions:
- (S)-3-Hydroxybutanoyl-CoA <=> Acetoacetyl-CoA. (S)-3-Hydroxybutanoyl-CoA + NAD+ <=> Acetoacetyl-CoA + NADH + H+ (R01975, EC 1.1.1.35). Catalysed by 3-hydroxyacyl-CoA dehydrogenase: Rru_A1309.
- Pyruvate => Oxaloacetate. ATP + Pyruvate + HCO3- <=> ADP + Orthophosphate + Oxaloacetate (R00344, EC 6.4.1.1). Catalysed by pyruvate carboxylase: Rru_A1121, Rru_A2317.
- D-Ribulose 1,5-bisphosphate => 2-Phosphoglycolate + 3-Phospho-D-glycerate. D-Ribulose 1,5-bisphosphate + Oxygen <=> 3-Phospho-D-glycerate + 2-Phosphoglycolate (R03140, EC 4.1.1.39). Catalysed by ribulose-bisphosphate carboxylase large chain: Rru_A2400.
- Hydrogen peroxide => Oxygen. 2 Hydrogen peroxide <=> Oxygen + 2 H2O (R00009, EC 1.11.1.6). Catalysed by catalase: Rru_A1356, Rru_A2489.
- Acetate => Acetyl-CoA. ATP + Acetate + CoA <=> AMP + Diphosphate + Acetyl-CoA (R00235, EC 6.2.1.1). Catalysed by acetyl-CoA synthetase: Rru_A3575.
- CO2 <=> CO. CO + H2O + 2 Oxidized ferredoxin <=> CO2 + 2 Reduced ferredoxin + 2 H+ (R07157, EC 1.2.7.4). Catalysed by anaerobic carbon-monoxide dehydrogenase iron sulfur subunit: Rru_A1426; anaerobic carbon-monoxide dehydrogenase catalytic subunit: Rru_A1427.
- CO2 => Formate. CO2 + Hydrogen <=> Formate (R12754, EC 1.17.98.5). Catalysed by formate dehydrogenase (hydrogenase) / hydrogen-dependent carbon dioxide reductase: Rru_A0324; FeS-containing electron transfer protein: Rru_A0309.
- 10-Formyltetrahydrofolate => 5,10-Methenyltetrahydrofolate. 5,10-Methenyltetrahydrofolate + H2O <=> 10-Formyltetrahydrofolate + H+ (R01655, EC 3.5.4.9). Catalysed by methylenetetrahydrofolate dehydrogenase (NADP+) / methenyltetrahydrofolate cyclohydrolase: Rru_A0557.
- 5,10-Methenyltetrahydrofolate => 5,10-Methylenetetrahydrofolate. 5,10-Methylenetetrahydrofolate + NADP+ <=> 5,10-Methenyltetrahydrofolate + NADPH (R01220, EC 1.5.1.5). Catalysed by methylenetetrahydrofolate dehydrogenase (NADP+) / methenyltetrahydrofolate cyclohydrolase: Rru_A0557.
- 5,10-Methylenetetrahydrofolate => 5-Methyltetrahydrofolate. 5-Methyltetrahydrofolate + NAD+ <=> 5,10-Methylenetetrahydrofolate + NADH + H+ (R07168, EC 1.5.1.54). Catalysed by methylenetetrahydrofolate reductase (NADH): Rru_A1530.
- 3-Oxopropanoate => Acetyl-CoA. 3-Oxopropanoate + CoA + NAD+ <=> Acetyl-CoA + CO2 + NADH + H+ (R00705, EC 1.2.1.18, 1.2.1.27). Catalysed by malonate-semialdehyde dehydrogenase (acetylating) / methylmalonate-semialdehyde dehydrogenase: Rru_A1542, Rru_A2071.
- 3-Oxopropanoate => Acetyl-CoA. 3-Oxopropanoate + CoA + NADP+ <=> Acetyl-CoA + CO2 + NADPH + H+ (R00706, EC 1.2.1.18). Catalysed by malonate-semialdehyde dehydrogenase (acetylating) / methylmalonate-semialdehyde dehydrogenase: Rru_A1542, Rru_A2071.
- D-arabino-Hex-3-ulose 6-phosphate <=> D-Fructose 6-phosphate (R05339, EC 5.3.1.27). Catalysed by 6-phospho-3-hexuloisomerase: Rru_A1367.
- D-Ribose 5-phosphate <=> 5-Phospho-alpha-D-ribose 1-diphosphate. ATP + D-Ribose 5-phosphate <=> AMP + 5-Phospho-alpha-D-ribose 1-diphosphate (R01049, EC 2.7.6.1). Catalysed by ribose-phosphate pyrophosphokinase: Rru_A0645.
- D-Glyceraldehyde => D-Glycerate. D-Glyceraldehyde + H2O + Oxidized ferredoxin <=> D-Glycerate + H+ + Reduced ferredoxin (R08571, EC 1.2.7.5). Catalysed by aldehyde:ferredoxin oxidoreductase: Rru_A0313.
- (S)-3-Hydroxybutanoyl-CoA <=> Acetoacetyl-CoA. (S)-3-Hydroxybutanoyl-CoA + NADP+ <=> Acetoacetyl-CoA + NADPH + H+ (R01976, EC 1.1.1.157). Catalysed by 3-hydroxybutyryl-CoA dehydrogenase: Rru_A3079.
- 2-Oxoglutarate => Succinyl-CoA. 2-Oxoglutarate + CoA + NAD+ <=> Succinyl-CoA + CO2 + NADH + H+ (R08549, EC 1.2.1.105). Catalysed by 2-oxoglutarate dehydrogenase E1 component: Rru_A1213; dihydrolipoyl dehydrogenase: Rru_A1215, Rru_A1878; 2-oxoglutarate dehydrogenase E2 component (dihydrolipoamide succinyltransferase): Rru_A1214.
- alpha-D-Glucose 6-phosphate <=> beta-D-Fructose 6-phosphate (R02740, EC 5.3.1.9). Catalysed by glucose-6-phosphate isomerase: Rru_A2947.
- L-Serine => Ammonia + Pyruvate. L-Serine <=> Pyruvate + Ammonia (R00220, EC 4.3.1.19). Catalysed by threonine dehydratase: Rru_A0647, Rru_A2877.
- Formaldehyde => Formate. S-Formylglutathione + H2O <=> Formate + Glutathione (R00527, EC 3.1.2.12). Catalysed by S-formylglutathione hydrolase: Rru_A3406.
- Formaldehyde => Formate. S-(Hydroxymethyl)glutathione + NAD+ <=> S-Formylglutathione + NADH + H+ (R06983, EC 1.1.1.284). Catalysed by S-(hydroxymethyl)glutathione dehydrogenase / alcohol dehydrogenase: Rru_A3405.

Name of this pathway: Carbon metabolism - Rhodospirillum rubrum ATCC 11170
KEGG pathway rru01200
Class: Pathway map

Modules complete in this genome:
- Serine biosynthesis, glycerate-3P => serine (M00020)
- Cysteine biosynthesis, serine => cysteine (M00021)
- Citrate cycle, first carbon oxidation, oxaloacetate => 2-oxoglutarate (M00010)
- Citrate cycle, second carbon oxidation, 2-oxoglutarate => oxaloacetate (M00011)
- Glycolysis, core module involving three-carbon compounds (M00002)
- PRPP biosynthesis, ribose-5P => PRPP (M00005)
- Glycolysis (Embden-Meyerhof pathway), glucose => pyruvate (M00001)
- Pentose phosphate pathway, non-oxidative phase, fructose-6P => ribose-5P (M00007)
- Citrate cycle (TCA cycle, Krebs cycle) (M00009)
- Propanoyl-CoA metabolism, propanoyl-CoA => succinyl-CoA (M00741)
- Glycine cleavage system (M00621)
- Phosphate acetyltransferase-acetate kinase pathway, acetyl-CoA => acetate (M00579)
- Pyruvate oxidation, pyruvate => acetyl-CoA (M00307)
- Reductive pentose phosphate cycle (Calvin cycle) (M00165)
- CAM (Crassulacean acid metabolism), light (M00169)
- Methylcitrate cycle (M00982)
